623.0 (lanl/friendlyNets): Pyrimidine metabolism
Organism: Shigella flexneri
75 reactions and 49 genes.
The model file names no subsystems; reactions are grouped by the subsystem or pathway that their identifiers have in BiGG, VMH, KEGG or MetaCyc, so a group may be only a fragment of its pathway.

- CMP + ATP + H+ <=> CDP + ADP in the cytosol. ATP:CMP phosphotransferase (EC 2.7.4.14, 2.7.4.25), encoded by QKW75729.1.
- H2O + CDP => Phosphate + CMP + 2 H+ in the cytosol. CDP phosphohydrolase (EC 3.6.1.5, 3.6.1.6), encoded by QKW73485.1.
- CDP + trdrd => H2O + dCDP + trdox in the cytosol. 2'-Deoxycytidine diphosphate:oxidized-thioredoxin 2'-oxidoreductase (EC 1.17.4.1), encoded by QKW74607.1 or (QKW74269.1 and QKW74271.1 and QKW74270.1) or QKW74606.1.
- dCDP + ATP <=> dCTP + ADP in the cytosol. ATP:dCDP phosphotransferase (EC 2.7.4.6), encoded by QKW74380.1.
- Cytidine + dCTP <=> CMP + H+ + dCDP in the cytosol. dCTP:cytidine 5'-phosphotransferase (EC 2.7.1.48), encoded by QKW74750.1.
- dCMP + ATP + H+ <=> ADP + dCDP in the cytosol. ATP:dCMP phosphotransferase (EC 2.7.4.14, 2.7.4.25), encoded by QKW75729.1.
- Uridine + dCTP <=> H+ + UMP + dCDP in the cytosol. dCTP:uridine 5'-phosphotransferase (EC 2.7.1.48), encoded by QKW74750.1.
- dATP + Uridine <=> H+ + UMP + dADP in the cytosol. dATP:uridine 5'-phosphotransferase (EC 2.7.1.48), encoded by QKW74750.1.
- H2O + UMP => Phosphate + Uridine in the cytosol. Uridine 5'-monophosphate phosphohydrolase (EC 3.1.3.5), encoded by QKW72467.1 or QKW76058.1 or QKW74203.1 or QKW73334.1 or QKW74395.1 or QKW74203.1.
- Uridine + TTP => H+ + UMP + dTDP in the cytosol. dTTP:uridine 5'-phosphotransferase (EC 2.7.1.48), encoded by QKW74750.1.
- dGTP + Uridine <=> H+ + UMP + dGDP in the cytosol. dGTP:uridine 5'-phosphotransferase (EC 2.7.1.48), encoded by QKW74750.1.
- ATP + H+ + UMP <=> ADP + UDP in the cytosol. ATP:UMP phosphotransferase (EC 2.7.4.14, 2.7.4.22, 2.7.4.4), encoded by QKW72707.1.
- Uridine + dUTP <=> H+ + UMP + dUDP in the cytosol. dUTP:uridine 5'-phosphotransferase (EC 2.7.1.48), encoded by QKW74750.1.
- ITP + Uridine <=> H+ + IDP + UMP in the cytosol. ITP:uridine 5'-phosphotransferase (EC 2.7.1.48), encoded by QKW74750.1.
- ITP + Cytidine <=> IDP + CMP + H+ in the cytosol. ITP:cytidine 5'-phosphotransferase (EC 2.7.1.48), encoded by QKW74750.1.
- dUTP + Cytidine <=> dUDP + CMP + H+ in the cytosol. dUTP:cytidine 5'-phosphotransferase (EC 2.7.1.48), encoded by QKW74750.1.
- ATP + dUDP <=> ADP + dUTP in the cytosol. ATP:dUDP phosphotransferase (EC 2.7.4.6), encoded by QKW74380.1.
- H2O + dUTP => PPi + 2 H+ + dUMP in the cytosol. dUTP nucleotidohydrolase (EC 3.6.1.19, 3.6.1.23), encoded by QKW73463.1.
- ATP + H+ + dUMP <=> ADP + dUDP in the cytosol. ATP:dUMP phosphotransferase (EC 2.7.4.4, 2.7.4.9), encoded by QKW75535.1.
- H2O + dUMP => Phosphate + Deoxyuridine in the cytosol. 2'-Deoxyuridine 5'-monophosphate phosphohydrolase (EC 3.1.3.5), encoded by QKW72467.1 or QKW76058.1 or QKW74203.1 or QKW73334.1 or QKW74395.1 or QKW74203.1 or QKW74203.1.
- ATP + Deoxyuridine => dUMP + ADP + H+ in the cytosol. ATP:deoxyuridine 5'-phosphotransferase (EC 2.7.1.21), encoded by QKW75404.1.
- 5-10-Methylenetetrahydrofolate + dUMP => dTMP + Dihydrofolate in the cytosol. 5,10-Methylenetetrahydrofolate:dUMP C-methyltransferase (EC 2.1.1.45), encoded by QKW74136.1.
- dTMP + H2O => Phosphate + Thymidine in the cytosol. Thymidylate 5'-phosphohydrolase (EC 3.1.3.35, 3.1.3.5), encoded by QKW72467.1 or QKW76058.1 or QKW74203.1 or QKW73334.1 or QKW74395.1 or QKW74203.1.
- Phosphate + Thymidine <=> Thymine + deoxyribose-1-phosphate in the cytosol. thymidine:phosphate deoxy-alpha-D-ribosyltransferase (EC 2.4.2.2, 2.4.2.4), encoded by QKW72866.1.
- Phosphate + Deoxyuridine <=> Uracil + deoxyribose-1-phosphate in the cytosol. deoxyuridine:orthophosphate 2-deoxy-D-ribosyltransferase (EC 2.4.2.1, 2.4.2.23, 2.4.2.3), encoded by QKW72864.1.
- Hydrouracil + NAD <=> Uracil + NADH + H+ in the cytosol. 5,6-Dihydrouracil:NAD+ oxidoreductase (EC 1.3.1.1), encoded by QKW74682.1.
- Uracil + ribose-5-phosphate => H2O + Pseudouridine 5'-phosphate in the cytosol. uracil hydro-lyase (adding D-ribose 5-phosphate;pseudouridine-5'-phosphate-forming) (EC 3.2.-.-, 4.2.1.70), encoded by QKW74665.1.
- Uracil + PRPP => PPi + H+ + UMP in the cytosol. UMP:diphosphate phospho-alpha-D-ribosyltransferase (EC 2.4.2.9), encoded by QKW74399.1.
- H2O + Uridine <=> Uracil + D-Ribose in the cytosol. Uridine ribohydrolase (EC 3.2.2.3, 3.2.2.8), encoded by QKW72822.1 or QKW74668.1 or QKW75918.1.
- Phosphate + Uridine <=> Uracil + Ribose 1-phosphate in the cytosol. Uridine:phosphate alpha-D-ribosyltransferase (EC 2.4.2.2, 2.4.2.3), encoded by QKW73286.1.
- O2 + Uracil + FMNH2 => FMN + (2Z)-3-(carbamoylamino)prop-2-eneperoxoic acid in the cytosol. uracil,FMNH2:oxygen oxidoreductase (uracil hydroxylating, ring-opening) (EC 1.14.99.46), encoded by QKW76304.1.
- (2Z)-3-(carbamoylamino)prop-2-eneperoxoic acid + H2O <=> (2Z)-3-aminoprop-2-eneperoxoic acid + H+ + Carbamate in the cytosol. (Z)-3-ureidoacrylate-peracid amidohydrolase (EC 3.5.1.-, 3.5.1.110), encoded by QKW76305.1.
- (2Z)-3-(carbamoylamino)prop-2-enoate + H2O <=> Carbamate + (2Z)-3-aminoprop-2-enoate + H+ in the cytosol. Ureidoacrylate amidohydrolase (EC 3.5.1.110), encoded by QKW76305.1.
- (2Z)-3-aminoprop-2-enoate => (2Z)-3-aminoprop-2-eneperoxoic acid in the cytosol. R09982, encoded by QKW75644.1.
- H2O + H+ + (2Z)-3-aminoprop-2-enoate => NH3 + 3-Oxopropanoate in the cytosol. R09983 (EC 3.5.1.-), encoded by QKW75645.1.
- Hydracrylic acid + NADP <=> 3-Oxopropanoate + NADPH + H+ in the cytosol. 3-hydroxypropionate:NADP+ oxidoreductase (EC 1.1.1.-, 1.1.1.298), encoded by QKW75646.1 or QKW75209.1.
- H2O + Cytidine <=> D-Ribose + Cytosine in the cytosol. Cytidine ribohydrolase (EC 3.2.2.3, 3.2.2.8), encoded by QKW72822.1 or QKW74668.1 or QKW75918.1.
- H2O + CMP <=> Cytosine + ribose-5-phosphate in the cytosol. Cytidine-5'-monophosphate phosphoribohydrolase (EC 3.2.2.10), encoded by QKW74163.1.
- ATP + Thymidine => ADP + H+ + dTMP in the cytosol. ATP:thymidine 5'-phosphotransferase (EC 2.7.1.21), encoded by QKW75404.1.
- ATP + H+ + dTMP <=> ADP + dTDP in the cytosol. ATP:dTMP phosphotransferase (EC 2.7.4.12, 2.7.4.13, 2.7.4.9), encoded by QKW75535.1.
- ATP + dTDP <=> ADP + TTP in the cytosol. ATP:dTDP phosphotransferase (EC 2.7.4.6), encoded by QKW74380.1.
- TTP + Cytidine => CMP + H+ + dTDP in the cytosol. dTTP:cytidine 5'-phosphotransferase (EC 2.7.1.48), encoded by QKW74750.1.
- dGTP + Cytidine <=> CMP + H+ + dGDP in the cytosol. dGTP:cytidine 5'-phosphotransferase (EC 2.7.1.48), encoded by QKW74750.1.
- UTP + Uridine => UDP + H+ + UMP in the cytosol. UTP:uridine 5'-phosphotransferase (EC 2.7.1.48), encoded by QKW74750.1.
- GTP + Uridine => GDP + H+ + UMP in the cytosol. GTP:uridine 5'-phosphotransferase (EC 2.7.1.48), encoded by QKW74750.1.
- ATP + Uridine => ADP + H+ + UMP in the cytosol. ATP:uridine 5'-phosphotransferase (EC 2.7.1.48), encoded by QKW74750.1.
- dATP + Cytidine <=> CMP + H+ + dADP in the cytosol. dATP:cytidine 5'-phosphotransferase (EC 2.7.1.48), encoded by QKW74750.1.
- H2O + H+ + dCTP => NH3 + dUTP in the cytosol. dCTP aminohydrolase (EC 3.5.4.13), encoded by QKW74751.1.
- NADPH + H+ + trdox <=> NADP + trdrd in the cytosol. NADPH:oxidized-thioredoxin oxidoreductase (EC 1.6.4.5, 1.8.1.9), encoded by QKW75751.1.
- trdrd + CTP => trdox + H2O + dCTP in the cytosol. 2'-Deoxyuridine 5'-triphosphate:oxydized-thioredoxin 2'-oxidoreductase (EC 1.17.4.2), encoded by QKW73035.1.
- UTP + trdrd => H2O + dUTP + trdox in the cytosol. 2'-Deoxyuridine 5'-triphosphate:oxydized-thioredoxin 2'-oxidoreductase (EC 1.17.4.2), encoded by QKW73035.1.
- UDP + trdrd => H2O + dUDP + trdox in the cytosol. 2'-Deoxyuridine 5'-diphosphate:oxidized-thioredoxin 2'-oxidoreductase (EC 1.17.4.1), encoded by QKW74607.1 or (QKW74269.1 and QKW74271.1 and QKW74270.1) or QKW74606.1.
- ATP + CDP <=> ADP + CTP in the cytosol. ATP:CDP phosphotransferase (EC 2.7.4.6), encoded by QKW74380.1.
- H2O + CTP + H+ => NH3 + UTP in the cytosol. CTP aminohydrolase (EC 3.5.4.13), encoded by QKW74751.1.
- H2O + UTP => PPi + 2 H+ + UMP in the cytosol. Uridine triphosphate pyrophosphohydrolase (EC 3.6.1.19, 3.6.1.8), encoded by QKW74175.1.
- H2O + ATP + L-Glutamine + UTP => ADP + Phosphate + L-Glutamate + CTP + 2 H+ in the cytosol. UTP:L-glutamine amido-ligase (ADP-forming) (EC 6.3.4.2), encoded by QKW74176.1.
- H2O + CTP => PPi + CMP + 2 H+ in the cytosol. CTP diphosphohydrolase (diphosphate-forming) (EC 3.6.1.-, 3.6.1.65, 3.6.1.8), encoded by QKW74175.1.
- ATP + NH3 + UTP => ADP + Phosphate + CTP + 2 H+ in the cytosol. UTP:ammonia ligase(ADP-forming) (EC 6.3.4.2), encoded by QKW74176.1.
- UTP + Cytidine => UDP + CMP + H+ in the cytosol. UTP:cytidine 5'-phosphotransferase (EC 2.7.1.48), encoded by QKW74750.1.
- ATP + UDP <=> ADP + UTP in the cytosol. ATP:UDP phosphotransferase (EC 2.7.4.6), encoded by QKW74380.1.
- 2'-Deoxy-5-hydroxymethylcytidine-5'-diphosphate + ATP => 2'-Deoxy-5-hydroxymethylcytidine-5'-triphosphate + ADP in the cytosol. ATP:2'-deoxy-5-hydroxymethylcytidine-5'-diphosphate phosphotransferase (EC 2.7.4.6), encoded by QKW74380.1.
- H2O + dCMP => Deoxycytidine + Phosphate in the cytosol. 2'-Deoxycytidine 5'-monophosphate phosphohydrolase (EC 3.1.3.-, 3.1.3.5), encoded by QKW72467.1 or QKW76058.1 or QKW73334.1 or QKW74395.1 or QKW74203.1 or QKW74203.1.
- H2O + H+ + Deoxycytidine => NH3 + Deoxyuridine in the cytosol. Deoxycytidine aminohydrolase (EC 3.5.4.14, 3.5.4.5), encoded by QKW74685.1.
- H2O + UDP-glucose => 2 H+ + Glucose-1-phosphate + UMP in the cytosol. UDP-glucose glucophosphohydrolase (EC 3.6.1.45, 3.6.1.8, 3.6.1.9), encoded by QKW72467.1 or QKW76058.1.
- PRPP + Orotate => PPi + H+ + Orotidylic acid in the cytosol. Orotidine-5'-phosphate:diphosphate phospho-alpha-D-ribosyl-transferase (EC 2.4.2.10), encoded by QKW73461.1.
- Orotidylic acid + H+ => UMP + CO2 in the cytosol. orotidine-5'-phosphate carboxy-lyase (UMP-forming) (EC 4.1.1.23), encoded by QKW76281.1.
- H2O + S-Dihydroorotate <=> N-Carbamoyl-L-aspartate + H+ in the cytosol. (S)-Dihydroorotate amidohydrolase (EC 3.5.2.3), encoded by QKW75567.1.
- Pseudouridine + ATP => Pseudouridine 5'-phosphate + ADP + H+ in the cytosol. ATP:pseudouridine 5'-phosphotransferase (EC 2.7.1.83), encoded by QKW74664.1.
- H2O + CMP => Phosphate + Cytidine in the cytosol. Cytidine-5'-monophosphate phosphohydrolase (EC 3.1.3.5, 3.1.3.91), encoded by QKW72467.1 or QKW76058.1 or QKW73334.1 or QKW74395.1 or QKW74203.1 or QKW74203.1.
- GTP + Cytidine => GDP + CMP + H+ in the cytosol. GTP:cytidine 5'-phosphotransferase (EC 2.7.1.-, 2.7.1.48), encoded by QKW74750.1.
- ATP + Cytidine => ADP + CMP + H+ in the cytosol. ATP:cytidine 5'-phosphotransferase (EC 2.7.1.-, 2.7.1.213, 2.7.1.48), encoded by QKW74750.1.
- H2O + H+ + Cytidine => NH3 + Uridine in the cytosol. Cytidine aminohydrolase (EC 3.5.4.5), encoded by QKW74685.1.
- H2O + UDP => Phosphate + 2 H+ + UMP in the cytosol. UDP phosphohydrolase (EC 3.6.1.5, 3.6.1.6), encoded by QKW73485.1.
- H2O + 2 ATP + L-Glutamine + H2CO3 => 2 ADP + Phosphate + L-Glutamate + 2 H+ + Carbamoylphosphate in the cytosol. hydrogen-carbonate:L-glutamine amido-ligase (ADP-forming, carbamate-phosphorylating) (EC 6.3.5.5), encoded by QKW72819.1 and QKW72820.1.
- L-Aspartate + Carbamoylphosphate => Phosphate + H+ + N-Carbamoyl-L-aspartate in the cytosol. Carbamoyl-phosphate:L-aspartate carbamoyltransferase (EC 2.1.3.2), encoded by QKW73041.1 or QKW73040.1.